One subsystem of AGORA 1.03 Clostridium methylpentosum R2, DSM 5476, a genome-scale metabolic model of Clostridium methylpentosum R2, DSM 5476: 6 reactions and 8 genes.

1. Aconitase, EC 4.2.1.3
   Citrate <-> Isocitrate  (cytosol)
   Genes: 537013.3.peg.2100

2. aconitase (half-reaction B, Isocitrate hydro-lyase), EC 4.2.1.3
   cis-Aconitate + H2O <-> Isocitrate  (cytosol)
   Genes: 537013.3.peg.2100

3. aconitase (half-reaction A, Citrate hydro-lyase), EC 4.2.1.3
   Citrate <-> cis-Aconitate + H2O  (cytosol)
   Genes: 537013.3.peg.2100

4. Fumarase, EC 4.2.1.2
   Fumarate + H2O <-> (S)-malate(2-)  (cytosol)
   Genes: 537013.3.peg.2013 or 537013.3.peg.510

5. Oxaloacetate synthase, reversible
   Citrate + CoA + H+ <-> Acetyl-CoA + H2O + Oxaloacetate  (cytosol)
   Genes: 537013.3.peg.1565

6. 2-oxoglutarate synthase (rev)
   CO2 + Reduced ferredoxin + Succinyl-CoA <-> 2-Oxoglutarate + CoA + Oxidized ferredoxin + H+  (cytosol)
   Genes: 537013.3.peg.978 and 537013.3.peg.979 and 537013.3.peg.980 and 537013.3.peg.981

Subsystem: Citric acid cycle